One subsystem of AGORA2 Klebsiella pneumoniae VAKPC280, a genome-scale metabolic model of Klebsiella pneumoniae VAKPC280, version 2.01: 137 reactions and 24 genes (part 2 of 2).
Reactions are grouped by the subsystem they have in other AGORA2 strains.

68. 4-methyl-3-hydroxy-hexanoyl-ACP hydro-lyase, EC 4.2.1.59
   4-methyl-3-hydroxy-hexanoyl-ACP -> 4-methyl-trans-hex-2-enoyl-ACP + Water  (cytoplasm)
   MetaNetX MNXR27635

69. 4-methyl-trans-hex-2-enoyl-ACPNAD+ oxidoreductase (A-specific), EC 1.3.1.9
   4-methyl-trans-hex-2-enoyl-ACP + proton + Nicotinamide adenine dinucleotide - reduced -> 4-methyl-hexanoyl-ACP + Nicotinamide adenine dinucleotide  (cytoplasm)
   Genes: HK41_RS16830
   MetaNetX MNXR27707

70. 4-methyl-hexanoyl-ACPmalonyl-[acyl-carrier-protein] C-acyltransferase (decarboxylating), EC 2.3.1.41
   4-methyl-hexanoyl-ACP + proton + Malonyl-[acyl-carrier protein] -> 6-methyl-3-oxo-octanoyl-ACP + acyl carrier protein + Carbon dioxide  (cytoplasm)
   Genes: (HK41_RS20445 or HK41_RS17415) and HK41_RS20425
   MetaNetX MNXR47555

71. 6-methyl-3-oxo-octanoyl-ACPNADP+ oxidoreductase, EC 1.1.1.100
   6-methyl-3-oxo-octanoyl-ACP + proton + Nicotinamide adenine dinucleotide phosphate - reduced <-> 6-methyl-3-hydroxy-octanoyl-ACP + Nicotinamide adenine dinucleotide phosphate  (cytoplasm)
   Genes: HK41_RS25735 or HK41_RS20435 or HK41_RS22510 or HK41_RS24325 or HK41_RS06940
   MetaNetX MNXR27638

72. 6-methyl-3-hydroxy-octanoyl-ACP hydro-lyase, EC 4.2.1.59
   6-methyl-3-hydroxy-octanoyl-ACP -> 6-methyl-trans-oct-2-enoyl-ACP + Water  (cytoplasm)
   MetaNetX MNXR27639

73. 6-methyl-trans-oct-2-enoyl-ACPNAD+ oxidoreductase (A-specific), EC 1.3.1.9
   6-methyl-trans-oct-2-enoyl-ACP + proton + Nicotinamide adenine dinucleotide - reduced -> 6-methyl-octanoyl-ACP + Nicotinamide adenine dinucleotide  (cytoplasm)
   Genes: HK41_RS16830
   MetaNetX MNXR27708

74. 6-methyl-octanoyl-ACPmalonyl-[acyl-carrier-protein] C-acyltransferase (decarboxylating), EC 2.3.1.41
   6-methyl-octanoyl-ACP + proton + Malonyl-[acyl-carrier protein] -> 8-methyl-3-oxo-decanoyl-ACP + acyl carrier protein + Carbon dioxide  (cytoplasm)
   Genes: HK41_RS20425 and (HK41_RS17415 or HK41_RS20445)
   MetaNetX MNXR47556

75. 8-methyl-3-oxo-decanoyl-ACPNADP+ oxidoreductase, EC 1.1.1.100
   8-methyl-3-oxo-decanoyl-ACP + proton + Nicotinamide adenine dinucleotide phosphate - reduced <-> 8-methyl-3-hydroxy-decanoyl-ACP + Nicotinamide adenine dinucleotide phosphate  (cytoplasm)
   Genes: HK41_RS20435 or HK41_RS25735 or HK41_RS22510 or HK41_RS24325 or HK41_RS06940
   MetaNetX MNXR27642

76. 8-methyl-3-hydroxy-decanoyl-ACP hydro-lyase, EC 4.2.1.59
   8-methyl-3-hydroxy-decanoyl-ACP -> 8-methyl-trans-dec-2-enoyl-ACP + Water  (cytoplasm)
   MetaNetX MNXR27643

77. 8-methyl-trans-dec-2-enoyl-ACPNAD+ oxidoreductase (A-specific), EC 1.3.1.9
   8-methyl-trans-dec-2-enoyl-ACP + proton + Nicotinamide adenine dinucleotide - reduced -> 8-methyl-decanoyl-ACP + Nicotinamide adenine dinucleotide  (cytoplasm)
   Genes: HK41_RS16830
   MetaNetX MNXR27709

78. 8-methyl-decanoyl-ACPmalonyl-[acyl-carrier-protein] C-acyltransferase (decarboxylating), EC 2.3.1.41
   8-methyl-decanoyl-ACP + proton + Malonyl-[acyl-carrier protein] -> 10-methyl-3-oxo-dodecanoyl-ACP + acyl carrier protein + Carbon dioxide  (cytoplasm)
   Genes: HK41_RS20425 and (HK41_RS17415 or HK41_RS20445)
   MetaNetX MNXR47557

79. 10-methyl-3-oxo-dodecanoyl-ACPNADP+ oxidoreductase, EC 1.1.1.100
   10-methyl-3-oxo-dodecanoyl-ACP + proton + Nicotinamide adenine dinucleotide phosphate - reduced <-> 10-methyl-3-hydroxy-dodecanoyl-ACP + Nicotinamide adenine dinucleotide phosphate  (cytoplasm)
   Genes: HK41_RS25735 or HK41_RS20435 or HK41_RS06940 or HK41_RS22510 or HK41_RS24325
   MetaNetX MNXR27646

80. 10-methyl-3-hydroxy-dodecanoyl-ACP hydro-lyase, EC 4.2.1.59
   10-methyl-3-hydroxy-dodecanoyl-ACP -> 10-methyl-trans-dodec-2-enoyl-ACP + Water  (cytoplasm)
   MetaNetX MNXR27647

81. 10-methyl-trans-dodec-2-enoyl-ACPNAD+ oxidoreductase (A-specific), EC 1.3.1.9
   10-methyl-trans-dodec-2-enoyl-ACP + proton + Nicotinamide adenine dinucleotide - reduced -> 10-methyl-dodecanoyl-ACP + Nicotinamide adenine dinucleotide  (cytoplasm)
   Genes: HK41_RS16830
   MetaNetX MNXR27710

82. 4-methyl-pentanoyl-ACPmalonyl-[acyl-carrier-protein] C-acyltransferase (decarboxylating), EC 2.3.1.41
   4-methyl-pentanoyl-ACP + proton + Malonyl-[acyl-carrier protein] -> 6-methyl-3-oxo-heptanoyl-ACP + acyl carrier protein + Carbon dioxide  (cytoplasm)
   Genes: (HK41_RS20445 or HK41_RS17415) and HK41_RS20425
   MetaNetX MNXR47569

83. 6-methyl-3-oxo-heptanoyl-ACPNADP+ oxidoreductase, EC 1.1.1.100
   6-methyl-3-oxo-heptanoyl-ACP + proton + Nicotinamide adenine dinucleotide phosphate - reduced <-> 6-methyl-3-hydroxy-heptanoyl-ACP + Nicotinamide adenine dinucleotide phosphate  (cytoplasm)
   Genes: HK41_RS20435 or HK41_RS25735 or HK41_RS06940 or HK41_RS22510 or HK41_RS24325
   MetaNetX MNXR27688

84. 3-oxoacyl-[acyl-carrier-protein] synthase (n-C6:0), EC 2.3.1.41
   Butyryl-ACP (n-C4:0ACP) + proton + Malonyl-[acyl-carrier protein] -> 3-Oxohexanoyl-[acyl-carrier protein] + acyl carrier protein + Carbon dioxide  (cytoplasm)
   Genes: ((HK41_RS17415 or HK41_RS20445) and HK41_RS20425) or HK41_RS00225
   MetaNetX MNXR81385

85. 3-oxoacyl-[acyl-carrier-protein] reductase (n-C6:0), EC 1.1.1.100
   3-Oxohexanoyl-[acyl-carrier protein] + proton + Nicotinamide adenine dinucleotide phosphate - reduced <-> (R)-3-Hydroxyhexanoyl-[acyl-carrier protein] + Nicotinamide adenine dinucleotide phosphate  (cytoplasm)
   Genes: HK41_RS25735 or HK41_RS20435 or HK41_RS22510 or HK41_RS24325 or HK41_RS06940
   MetaNetX MNXR68190

86. 3-hydroxyacyl-[acyl-carrier-protein] dehydratase (n-C6:0), EC 4.2.1.59
   (R)-3-Hydroxyhexanoyl-[acyl-carrier protein] -> Water + trans-Hex-2-enoyl-[acyl-carrier protein]  (cytoplasm)
   MetaNetX MNXR68177

87. enoyl-[acyl-carrier-protein] reductase (NADH) (n-C6:0), EC 1.3.1.9
   proton + Nicotinamide adenine dinucleotide - reduced + trans-Hex-2-enoyl-[acyl-carrier protein] -> Hexanoyl-ACP (n-C6:0ACP) + Nicotinamide adenine dinucleotide  (cytoplasm)
   Genes: HK41_RS16830
   MetaNetX MNXR68780

88. 3-oxoacyl-[acyl-carrier-protein] synthase (n-C8:0), EC 2.3.1.41
   proton + Hexanoyl-ACP (n-C6:0ACP) + Malonyl-[acyl-carrier protein] -> 3-Oxooctanoyl-[acyl-carrier protein] + acyl carrier protein + Carbon dioxide  (cytoplasm)
   Genes: (HK41_RS20425 and (HK41_RS20445 or HK41_RS17415)) or HK41_RS00225
   MetaNetX MNXR81386

89. 3-oxoacyl-[acyl-carrier-protein] reductase (n-C8:0), EC 1.1.1.100
   3-Oxooctanoyl-[acyl-carrier protein] + proton + Nicotinamide adenine dinucleotide phosphate - reduced <-> (R)-3-Hydroxyoctanoyl-[acyl-carrier protein] + Nicotinamide adenine dinucleotide phosphate  (cytoplasm)
   Genes: HK41_RS20435 or HK41_RS25735 or HK41_RS24325 or HK41_RS22510 or HK41_RS06940
   MetaNetX MNXR68191

90. 3-hydroxyacyl-[acyl-carrier-protein] dehydratase (n-C8:0), EC 4.2.1.59
   (R)-3-Hydroxyoctanoyl-[acyl-carrier protein] -> Water + trans-Oct-2-enoyl-[acyl-carrier protein]  (cytoplasm)
   MetaNetX MNXR68178

91. enoyl-[acyl-carrier-protein] reductase (NADH) (n-C8:0), EC 1.3.1.9
   proton + Nicotinamide adenine dinucleotide - reduced + trans-Oct-2-enoyl-[acyl-carrier protein] -> Nicotinamide adenine dinucleotide + Octanoyl-ACP (n-C8:0ACP)  (cytoplasm)
   Genes: HK41_RS16830
   MetaNetX MNXR68782

92. 6-methyl-heptanoyl-ACPmalonyl-[acyl-carrier-protein] C-acyltransferase (decarboxylating), EC 2.3.1.41
   6-methyl-heptanoyl-ACP + proton + Malonyl-[acyl-carrier protein] -> 8-methyl-3-oxo-nonanoyl-ACP + acyl carrier protein + Carbon dioxide  (cytoplasm)
   Genes: (HK41_RS20445 or HK41_RS17415) and HK41_RS20425
   MetaNetX MNXR47570

93. 8-methyl-3-oxo-nonanoyl-ACPNADP+ oxidoreductase, EC 1.1.1.100
   8-methyl-3-oxo-nonanoyl-ACP + proton + Nicotinamide adenine dinucleotide phosphate - reduced <-> 8-methyl-3-hydroxy-nonanoyl-ACP + Nicotinamide adenine dinucleotide phosphate  (cytoplasm)
   Genes: HK41_RS25735 or HK41_RS20435 or HK41_RS24325 or HK41_RS22510 or HK41_RS06940
   MetaNetX MNXR27692

94. 8-methyl-nonanoyl-ACPmalonyl-[acyl-carrier-protein] C-acyltransferase (decarboxylating), EC 2.3.1.41
   8-methyl-nonanoyl-ACP + proton + Malonyl-[acyl-carrier protein] -> 10-methyl-3-oxo-undecanoyl-ACP + acyl carrier protein + Carbon dioxide  (cytoplasm)
   Genes: HK41_RS20425 and (HK41_RS17415 or HK41_RS20445)
   MetaNetX MNXR47571

95. 10-methyl-3-oxo-undecanoyl-ACPNADP+ oxidoreductase, EC 1.1.1.100
   10-methyl-3-oxo-undecanoyl-ACP + proton + Nicotinamide adenine dinucleotide phosphate - reduced <-> 10-methyl-3-hydroxy-undecanoyl-ACP + Nicotinamide adenine dinucleotide phosphate  (cytoplasm)
   Genes: HK41_RS06940 or HK41_RS22510 or HK41_RS24325 or HK41_RS20435 or HK41_RS25735
   MetaNetX MNXR27696

96. beta-ketoacyl-ACP synthase, EC 2.3.1.41
   Acetyl-ACP + proton + Malonyl-[acyl-carrier protein] -> acyl carrier protein + Acetoacetyl-ACP + Carbon dioxide  (cytoplasm)
   Genes: ((HK41_RS20445 or HK41_RS17415) and HK41_RS20425) or HK41_RS00225
   MetaNetX MNXR83172

97. 3-oxoacyl-[acyl-carrier-protein] reductase (n-C4:0), EC 1.1.1.100
   Acetoacetyl-ACP + proton + Nicotinamide adenine dinucleotide phosphate - reduced <-> (3R)-3-Hydroxyacyl-[acyl-carrier protein] + Nicotinamide adenine dinucleotide phosphate  (cytoplasm)
   Genes: HK41_RS24325 or HK41_RS22510 or HK41_RS06940 or HK41_RS20435 or HK41_RS25735
   MetaNetX MNXR74285

98. 3-hydroxyacyl-[acyl-carrier-protein] dehydratase (n-C4:0), EC 4.2.1.59
   (3R)-3-Hydroxyacyl-[acyl-carrier protein] -> But-2-enoyl-[acyl-carrier protein] + Water  (cytoplasm)
   MetaNetX MNXR71008

99. enoyl-[acyl-carrier-protein] reductase (NADH) (n-C4:0), EC 1.3.1.9
   But-2-enoyl-[acyl-carrier protein] + proton + Nicotinamide adenine dinucleotide - reduced -> Butyryl-ACP (n-C4:0ACP) + Nicotinamide adenine dinucleotide  (cytoplasm)
   Genes: HK41_RS16830

100. 12-methyl-trans-tridec-2-enoyl-ACPNAD+ oxidoreductase (A-specific), EC 1.3.1.9
   12-methyl-trans-tridec-2-enoyl-ACP + proton + Nicotinamide adenine dinucleotide - reduced -> 12-methyl-tridecanoyl-ACP + Nicotinamide adenine dinucleotide  (cytoplasm)
   Genes: HK41_RS16830
   MetaNetX MNXR27723

101. 14-methyl-trans-pentadec-2-enoyl-ACPNAD+ oxidoreductase (A-specific), EC 1.3.1.9
   14-methyl-trans-pentadec-2-enoyl-ACP + proton + Nicotinamide adenine dinucleotide - reduced -> 14-methyl-pentadecanoyl-ACP + Nicotinamide adenine dinucleotide  (cytoplasm)
   Genes: HK41_RS16830
   MetaNetX MNXR27724

102. enoyl-[acyl-carrier-protein] reductase (NADH) (n-C16:0), EC 1.3.1.9
   proton + Nicotinamide adenine dinucleotide - reduced + trans-Hexadec-2-enoyl-[acyl-carrier protein] -> Nicotinamide adenine dinucleotide + Palmitoyl-ACP (n-C16:0ACP)  (cytoplasm)
   Genes: HK41_RS16830
   MetaNetX MNXR74372

103. 4-methyl-trans-pent-2-enoyl-ACPNAD+ oxidoreductase (A-specific), EC 1.3.1.9
   4-methyl-trans-pent-2-enoyl-ACP + proton + Nicotinamide adenine dinucleotide - reduced -> 4-methyl-pentanoyl-ACP + Nicotinamide adenine dinucleotide  (cytoplasm)
   Genes: HK41_RS16830
   MetaNetX MNXR27719

104. 6-methyl-trans-hept-2-enoyl-ACPNAD+ oxidoreductase (A-specific), EC 1.3.1.9
   6-methyl-trans-hept-2-enoyl-ACP + proton + Nicotinamide adenine dinucleotide - reduced -> 6-methyl-heptanoyl-ACP + Nicotinamide adenine dinucleotide  (cytoplasm)
   Genes: HK41_RS16830
   MetaNetX MNXR27720

105. 8-methyl-trans-non-2-enoyl-ACPNAD+ oxidoreductase (A-specific), EC 1.3.1.9
   8-methyl-trans-non-2-enoyl-ACP + proton + Nicotinamide adenine dinucleotide - reduced -> 8-methyl-nonanoyl-ACP + Nicotinamide adenine dinucleotide  (cytoplasm)
   Genes: HK41_RS16830
   MetaNetX MNXR27721

106. 3-hydroxyacyl-CoA dehydratase (3-hydroxyisobutyryl-CoA), EC 4.2.1.17
   2-Methylprop-2-enoyl-CoA + Water -> (S)-3-Hydroxyisobutyryl-CoA  (cytoplasm)
   Genes: HK41_RS00180 or HK41_RS12010
   MetaNetX MNXR32870

107. 2-Methylprop-2-enoyl-CoA (2-Methylbut-2-enoyl-CoA), EC 4.2.1.17
   2-methylcrotonoyl-CoA(4-) + Water <-> (2S,3S)-3-hydroxy-2-methylbutanoyl-CoA(4-)  (cytoplasm)
   Genes: HK41_RS00180 or HK41_RS12010
   MetaNetX MNXR1873

108. 3-hydroxyacyl-CoA dehydrogenase (2-Methylacetoacetyl-CoA), EC 1.1.1.35
   (2S,3S)-3-hydroxy-2-methylbutanoyl-CoA(4-) + Nicotinamide adenine dinucleotide <-> 2-methylacetoacetyl-CoA(4-) + proton + Nicotinamide adenine dinucleotide - reduced  (cytoplasm)
   Genes: ((HK41_RS00180 or HK41_RS12010 or HK41_RS11045 or WP_071526697.1) and unknown gene) or HK41_RS00180 or HK41_RS11045 or WP_071526697.1 or HK41_RS12010
   MetaNetX MNXR2909

109. Fatty-Acid- Coenzyme A Ligase (Tetradecanoate), EC 6.2.1.3
   ATP + Coenzyme A + tetradecanoate (n-C14:0) -> AMP + Diphosphate + Tetradecanoyl-CoA (n-C14:0CoA)  (cytoplasm)
   Genes: HK41_RS09010 or WP_002910904.1 or WP_004150815.1

110. acyl-CoA dehydrogenase (tetradecanoyl-CoA), EC 1.3.3.6, 1.3.8.7, 1.3.8.8
   Flavin adenine dinucleotide oxidized + Tetradecanoyl-CoA (n-C14:0CoA) <-> Flavin adenine dinucleotide reduced + trans-Tetradec-2-enoyl-CoA  (cytoplasm)
   Genes: HK41_RS04825 or HK41_RS04835 or WP_004151338.1

111. 3-hydroxyacyl-CoA dehydratase (3-hydroxytetradecanoyl-CoA), EC 4.2.1.17
   (S)-3-Hydroxytetradecanoyl-CoA <-> Water + trans-Tetradec-2-enoyl-CoA  (cytoplasm)
   Genes: HK41_RS00180 or HK41_RS12010
   MetaNetX MNXR1870

112. C160 Fatty Acid Activation, EC 6.2.1.3
   ATP + Coenzyme A + Hexadecanoate (n-C16:0) -> AMP + Palmitoyl-CoA (n-C16:0CoA) + Diphosphate  (cytoplasm)
   Genes: HK41_RS09010 or WP_002910904.1 or WP_004150815.1

113. acyl-CoA dehydrogenase (hexadecanoyl-CoA), EC 1.3.3.6, 1.3.8.7, 1.3.8.8
   Flavin adenine dinucleotide oxidized + Palmitoyl-CoA (n-C16:0CoA) <-> Flavin adenine dinucleotide reduced + trans-Hexadec-2-enoyl-CoA  (cytoplasm)
   Genes: HK41_RS04835 or WP_004151338.1 or HK41_RS04825

114. 3-hydroxyacyl-CoA dehydratase (3-hydroxyhexadecanoyl-CoA), EC 4.2.1.17
   (S)-3-Hydroxyhexadecanoyl-CoA <-> Water + trans-Hexadec-2-enoyl-CoA  (cytoplasm)
   Genes: HK41_RS00180 or HK41_RS12010
   MetaNetX MNXR1871

115. Fatty-Acid- Coenzyme A Ligase (Hexadecenoate)
   ATP + Coenzyme A + Hexadecenoate (n-C16:1) <-> AMP + Hexadecenoyl-CoA (n-C16:1CoA) + Diphosphate  (cytoplasm)
   Genes: WP_002910904.1 or HK41_RS09010 or WP_004150815.1
   MetaNetX MNXR99156

116. C180 Fatty Acid Activation, EC 6.2.1.3
   ATP + Coenzyme A + octadecanoate (n-C18:0) -> AMP + Diphosphate + Stearoyl-CoA (n-C18:0CoA)  (cytoplasm)
   Genes: WP_002910904.1 or HK41_RS09010 or WP_004150815.1

117. C181 Fatty Acid Activation, EC 6.2.1.3
   ATP + Coenzyme A + octadecenoate (n-C18:1) -> AMP + Octadecenoyl-CoA (n-C18:1CoA) + Diphosphate  (cytoplasm)
   Genes: WP_002910904.1 or HK41_RS09010 or WP_004150815.1

118. fatty-acid--CoA ligase (ANTEISO15), EC 6.2.1.3
   ATP + Coenzyme A + Fatty acid (Anteiso-C15:0) <-> fa4coa,Anteiso-C15:0 CoA Anteisopentadecanoyl-CoA + AMP + Diphosphate  (cytoplasm)
   Genes: WP_004150815.1 or HK41_RS09010 or WP_002910904.1
   MetaNetX MNXR27602

119. fatty-acid--CoA ligase (ANTEISO17), EC 6.2.1.3
   ATP + Coenzyme A + Fatty acid (Anteiso-C17:0) <-> fa12coa,Anteiso-C17:0 CoA Anteisoheptadecanoyl-CoA + AMP + Diphosphate  (cytoplasm)
   Genes: HK41_RS09010 or WP_002910904.1 or WP_004150815.1
   MetaNetX MNXR27605

120. fatty-acid--CoA ligase (ISO14), EC 6.2.1.3
   ATP + Coenzyme A + Fatty acid (Iso-C14:0) <-> AMP + fa1coa,Iso-C14:0 CoA Isotetradecanoyl-CoA + Diphosphate  (cytoplasm)
   Genes: HK41_RS09010 or WP_002910904.1 or WP_004150815.1
   MetaNetX MNXR27601

121. fatty-acid--CoA ligase (ISO15), EC 6.2.1.3
   ATP + Coenzyme A + Fatty acid (Iso-C15:0) <-> AMP + fa3coa,Iso-C15:0 CoA Isopentadecanoyl-CoA + Diphosphate  (cytoplasm)
   Genes: WP_004150815.1 or WP_002910904.1 or HK41_RS09010
   MetaNetX MNXR27603

122. fatty-acid--CoA ligase (ISO16), EC 6.2.1.3
   ATP + Coenzyme A + Fatty acid (iso-C16:0) <-> AMP + fa6coa,Iso-C16:0 CoA Isohexadecanoyl-CoA + Diphosphate  (cytoplasm)
   Genes: WP_002910904.1 or HK41_RS09010 or WP_004150815.1
   MetaNetX MNXR27604

123. fatty-acid--CoA ligase (ISO17), EC 6.2.1.3
   ATP + Coenzyme A + Fatty acid (Iso-C17:0) <-> AMP + fa11coa, Iso-C17:0 CoA Isoheptadecanoyl-CoA + Diphosphate  (cytoplasm)
   Genes: WP_004150815.1 or HK41_RS09010 or WP_002910904.1
   MetaNetX MNXR27606

124. 3-hydroxyacyl-CoA dehydrogenase (acetoacetyl-CoA), EC 1.1.1.35
   Acetoacetyl-CoA + proton + Nicotinamide adenine dinucleotide - reduced <-> (S)-3-hydroxybutanoyl-CoA(4-) + Nicotinamide adenine dinucleotide  (cytoplasm)
   Genes: (unknown gene and (HK41_RS11045 or WP_071526697.1 or HK41_RS12010 or HK41_RS00180)) or HK41_RS00180 or WP_071526697.1 or HK41_RS11045 or HK41_RS12010
   MetaNetX MNXR2899

125. 3-hydroxyacyl-CoA dehydratase (3-hydroxybutanoyl-CoA), EC 4.2.1.17
   (S)-3-hydroxybutanoyl-CoA(4-) <-> crotonoyl-CoA(4-) + Water  (cytoplasm)
   Genes: HK41_RS00180 or HK41_RS12010
   MetaNetX MNXR1863

126. 3-hydroxyacyl-CoA dehydrogenase (3-oxohexanoyl-CoA), EC 1.1.1.35
   3-Oxohexanoyl-CoA + proton + Nicotinamide adenine dinucleotide - reduced <-> (S)-3-Hydroxyhexanoyl-CoA + Nicotinamide adenine dinucleotide  (cytoplasm)
   Genes: (unknown gene and (HK41_RS11045 or WP_071526697.1 or HK41_RS12010 or HK41_RS00180)) or HK41_RS12010 or HK41_RS11045 or WP_071526697.1 or HK41_RS00180
   MetaNetX MNXR2901

127. 3-hydroxyacyl-CoA dehydrogenase (3-oxooctanoyl-CoA), EC 1.1.1.35
   3-Oxooctanoyl-CoA + proton + Nicotinamide adenine dinucleotide - reduced <-> (S)-3-Hydroxyoctanoyl-CoA + Nicotinamide adenine dinucleotide  (cytoplasm)
   Genes: (unknown gene and (HK41_RS11045 or WP_071526697.1 or HK41_RS12010 or HK41_RS00180)) or HK41_RS00180 or WP_071526697.1 or HK41_RS11045 or HK41_RS12010
   MetaNetX MNXR2902

128. 3-hydroxyacyl-CoA dehydrogenase (3-oxodecanoyl-CoA), EC 1.1.1.35
   3-Oxodecanoyl-CoA + proton + Nicotinamide adenine dinucleotide - reduced <-> (S)-3-Hydroxydecanoyl-CoA + Nicotinamide adenine dinucleotide  (cytoplasm)
   Genes: ((HK41_RS12010 or HK41_RS11045 or WP_071526697.1 or HK41_RS00180) and unknown gene) or HK41_RS12010 or HK41_RS11045 or WP_071526697.1 or HK41_RS00180
   MetaNetX MNXR2903

129. 3-hydroxyacyl-CoA dehydrogenase (3-oxododecanoyl-CoA), EC 1.1.1.35
   3-Oxododecanoyl-CoA + proton + Nicotinamide adenine dinucleotide - reduced <-> (S)-3-Hydroxydodecanoyl-CoA + Nicotinamide adenine dinucleotide  (cytoplasm)
   Genes: (unknown gene and (HK41_RS12010 or HK41_RS11045 or WP_071526697.1 or HK41_RS00180)) or HK41_RS00180 or HK41_RS12010 or WP_071526697.1 or HK41_RS11045
   MetaNetX MNXR2904

130. 3-hydroxyacyl-CoA dehydrogenase (3-oxotetradecanoyl-CoA), EC 1.1.1.35
   3-Oxotetradecanoyl-CoA + proton + Nicotinamide adenine dinucleotide - reduced <-> (S)-3-Hydroxytetradecanoyl-CoA + Nicotinamide adenine dinucleotide  (cytoplasm)
   Genes: ((HK41_RS12010 or HK41_RS11045 or WP_071526697.1 or HK41_RS00180) and unknown gene) or HK41_RS12010 or HK41_RS11045 or WP_071526697.1 or HK41_RS00180
   MetaNetX MNXR2905

131. 3-hydroxyacyl-CoA dehydrogenase (3-oxohexadecanoyl-CoA), EC 1.1.1.35
   3-oxopalmitoyl-CoA(4-) + proton + Nicotinamide adenine dinucleotide - reduced <-> (S)-3-Hydroxyhexadecanoyl-CoA + Nicotinamide adenine dinucleotide  (cytoplasm)
   Genes: (unknown gene and (HK41_RS11045 or WP_071526697.1 or HK41_RS12010 or HK41_RS00180)) or HK41_RS00180 or HK41_RS12010 or HK41_RS11045 or WP_071526697.1
   MetaNetX MNXR2906

132. 3-hydroxyadipyl-CoA dehydrogenase (NADH), EC 1.1.1.35
   (3S)-3-Hydroxyadipyl-CoA + Nicotinamide adenine dinucleotide -> proton + Nicotinamide adenine dinucleotide - reduced + 3-Oxoadipyl-CoA  (cytoplasm)
   Genes: ((HK41_RS00180 or HK41_RS12010 or HK41_RS11045 or WP_071526697.1) and unknown gene) or HK41_RS00180 or HK41_RS11045 or WP_071526697.1 or HK41_RS12010
   MetaNetX MNXR60328

133. Palmitoyl Coenzyme A Hydrolase
   docosanoylcoa + Water <-> Coenzyme A + Behenic acid + proton  (cytoplasm)
   Genes: WP_020803304.1 or HK41_RS02030 or WP_004151123.1 or HK41_RS03900
   MetaNetX MNXR103463

134. Palmitoyl Coenzyme A Hydrolase, EC 3.1.2.2
   Water + tetracosanoyl-CoA (n-C24:0CoA) <-> Coenzyme A + proton + lignocerate  (cytoplasm)
   Genes: HK41_RS03900 or WP_004151123.1 or HK41_RS02030 or WP_020803304.1

135. RE3237
   Water + nervonyl coenzyme A <-> Coenzyme A + proton + nervonate  (cytoplasm)
   Genes: WP_020803304.1 or HK41_RS02030 or WP_004151123.1 or HK41_RS03900
   MetaNetX MNXR103843

136. RE3238
   11-cis-eicosenoyl-CoA + Water <-> Eicosenoic acid + Coenzyme A + proton  (cytoplasm)
   Genes: WP_004151123.1 or HK41_RS03900 or WP_020803304.1 or HK41_RS02030
   MetaNetX MNXR103844

137. RE3239
   cis-13-docosenoyl-CoA + Water <-> Coenzyme A + docosenoic acid (C22:1) + proton  (cytoplasm)
   Genes: WP_004151123.1 or HK41_RS03900 or WP_020803304.1 or HK41_RS02030
   MetaNetX MNXR103845

Subsystem: Fatty acid synthesis